One subsystem of The Consensus Genome-Scale Metabolic Model of Yeast (hongzhonglu/digital_cell_course), a genome-scale metabolic model of Saccharomyces cerevisiae S288C: 8 reactions and 13 genes.

1. 2-aminoadipate transaminase, EC 2.6.1.39, 2.6.1.57, 2.6.1.7
   2-oxoadipic acid + L-glutamate ⇌ 2-oxoglutarate + L-2-aminoadipate  (cytoplasm)
   Genes: YER152C or ARO8 or BNA3
   Evidence: PMID 10714900, 19342587
   KEGG R01939; MetaNetX MNXR95160

2. L-aminoadipate-semialdehyde dehydrogenase (NADPH), EC 1.2.1.31, 1.2.1.95, 2.7.8.7
   ATP + H+ + L-2-aminoadipate + NADPH → AMP + diphosphate + L-allysine + NADP(+)  (cytoplasm)
   Genes: LYS2 and LYS5
   Evidence: PMID 3928261
   MetaNetX MNXR95156

3. saccharopine dehydrogenase (NADP, L-glutamate forming), EC 1.5.1.10
   H+ + L-allysine + L-glutamate + NADPH → H2O + L-saccharopine + NADP(+)  (cytoplasm)
   Genes: LYS9
   Evidence: PMID 3123231
   KEGG R02315; MetaNetX MNXR104236

4. saccharopine dehydrogenase (NAD, L-lysine forming), EC 1.5.1.7
   H2O + L-saccharopine + NAD → 2-oxoglutarate + H+ + L-lysine + NADH  (cytoplasm)
   Genes: LYS1
   Evidence: PMID 3928261
   KEGG R00715; MetaNetX MNXR104237

5. 2-methylcitrate dehydratase, EC 4.2.1.36
   homocitrate ⇌ but-1-ene-1,2,4-tricarboxylic acid + H2O  (mitochondrion)
   Genes: LYS4
   Evidence: PMID 5908136
   KEGG R03444; MetaNetX MNXR141287
   Note: MetaNetX ID curated (PR #220)

6. homoacontinate hydratase, EC 4.2.1.36
   but-1-ene-1,2,4-tricarboxylic acid + H2O ⇌ homoisocitrate  (mitochondrion)
   Genes: ACO2 or LYS4
   Evidence: PMID 2507177
   KEGG R04371; MetaNetX MNXR100552

7. homoisocitrate dehydrogenase, EC 1.1.1.87
   homoisocitrate + NAD → 2-oxoadipic acid + CO2 + NADH  (mitochondrion)
   Genes: LYS12
   Evidence: PMID 10714900
   KEGG R01934; MetaNetX MNXR107239
   Note: model.S(606,430) curated (PR #222)

8. S-Adenosyl-L-methionine:histone-L-lysine N6-methyltransferase, EC 2.1.1.43
   S-adenosyl-L-methionine + L-lysine-[histone] ⇌ H+ + S-adenosyl-L-homocysteine + N6-methyl-L-lysine-[histone]  (nucleus)
   Genes: SET1 or DOT1 or SET2
   KEGG R03938; MetaNetX MNXR108541
   Note: added after new annotation (PR #142)

Subsystem: Lysine metabolism